Microbial metabolism in diverse environments - Xylella taiwanensis
KEGG pathway xtw01120
Organism: Xylella taiwanensis (Prokaryotes > Bacteria > other Gammaproteobacteria > Xylella)
Derived from the reference map by orthology, which does not show that the pathway is active here.
Class: Pathway map

## Entner-Doudoroff pathway, glucose-6P => glyceraldehyde-3P + pyruvate (module M00008, complete in this genome)
1) beta-D-Glucose 6-phosphate <=> D-Glucono-1,5-lactone 6-phosphate. beta-D-Glucose 6-phosphate + NADP+ <=> D-Glucono-1,5-lactone 6-phosphate + NADPH + H+ (R02736, EC 1.1.1.363, 1.1.1.49). Catalysed by glucose-6-phosphate 1-dehydrogenase: AB672_02245.
2) D-Glucono-1,5-lactone 6-phosphate <=> 6-Phospho-D-gluconate. D-Glucono-1,5-lactone 6-phosphate + H2O <=> 6-Phospho-D-gluconate (R02035, EC 3.1.1.31). Catalysed by 6-phosphogluconolactonase: AB672_02235.
3) 6-Phospho-D-gluconate <=> 2-Dehydro-3-deoxy-6-phospho-D-gluconate. 6-Phospho-D-gluconate <=> 2-Dehydro-3-deoxy-6-phospho-D-gluconate + H2O (R02036, EC 4.2.1.12). Catalysed by phosphogluconate dehydratase: AB672_02230.
4) 2-Dehydro-3-deoxy-6-phospho-D-gluconate <=> D-Glyceraldehyde 3-phosphate + Pyruvate (R05605, EC 4.1.2.14). Catalysed by 2-dehydro-3-deoxyphosphogluconate aldolase / (4S)-4-hydroxy-2-oxoglutarate aldolase: AB672_02225.

## Assimilatory sulfate reduction, sulfate => H2S (module M00176, complete in this genome)
1) Sulfate <=> Adenylyl sulfate. ATP + Sulfate <=> Diphosphate + Adenylyl sulfate (R00529, EC 2.7.7.4). Catalysed by bifunctional enzyme CysN/CysC: AB672_07975; sulfate adenylyltransferase subunit 2: AB672_07980.
2) Adenylyl sulfate <=> 3'-Phosphoadenylyl sulfate. ATP + Adenylyl sulfate <=> ADP + 3'-Phosphoadenylyl sulfate (R00509, EC 2.7.1.25). Catalysed by bifunctional enzyme CysN/CysC: AB672_07975.
3) 3'-Phosphoadenylyl sulfate <=> Sulfite. Thioredoxin + 3'-Phosphoadenylyl sulfate <=> Thioredoxin disulfide + Sulfite + Adenosine 3',5'-bisphosphate (R02021, EC 1.8.4.8). Catalysed by phosphoadenosine phosphosulfate reductase: AB672_07995.
4) Sulfite <=> Hydrogen sulfide. Hydrogen sulfide + 3 NADP+ + 3 H2O <=> Sulfite + 3 NADPH + 3 H+ (R00858, EC 1.8.1.2). Catalysed by sulfite reductase (NADPH) flavoprotein alpha-component: AB672_07985, AB672_08925; sulfite reductase (NADPH) hemoprotein beta-component: AB672_07990.

## Pentose phosphate pathway (Pentose phosphate cycle) (module M00004, partly present)
1) beta-D-Glucose 6-phosphate <=> D-Glucono-1,5-lactone 6-phosphate. Reaction R02736 (AB672_02245), as in step 1 of module M00008. Alternatively: beta-D-Glucose 6-phosphate + NAD+ <=> D-Glucono-1,5-lactone 6-phosphate + NADH + H+ (R10907, EC 1.1.1.363). Catalysed by glucose-6-phosphate 1-dehydrogenase: AB672_02245.
2) D-Glucono-1,5-lactone 6-phosphate <=> 6-Phospho-D-gluconate. Reaction R02035 (AB672_02235), as in step 2 of module M00008.
3) 6-Phospho-D-gluconate <=> D-Ribulose 5-phosphate. Reaction R01528 or R10221. No gene is listed for this step.
4) D-Ribulose 5-phosphate <=> D-Xylulose 5-phosphate (R01529, EC 5.1.3.1). Catalysed by ribulose-phosphate 3-epimerase: AB672_00940.
5) From the product of step 3: D-Ribulose 5-phosphate <=> D-Ribose 5-phosphate. D-Ribose 5-phosphate <=> D-Ribulose 5-phosphate (R01056, EC 5.3.1.6). Catalysed by ribose 5-phosphate isomerase A: AB672_05150.
6) D-Ribose 5-phosphate + D-Xylulose 5-phosphate <=> Sedoheptulose 7-phosphate + D-Glyceraldehyde 3-phosphate. Sedoheptulose 7-phosphate + D-Glyceraldehyde 3-phosphate <=> D-Ribose 5-phosphate + D-Xylulose 5-phosphate (R01641, EC 2.2.1.1). Catalysed by transketolase: AB672_06525.
7) Sedoheptulose 7-phosphate + D-Glyceraldehyde 3-phosphate <=> D-Erythrose 4-phosphate + D-Fructose 6-phosphate. Reaction R08575. No gene is listed for this step.
8) D-Erythrose 4-phosphate + D-Xylulose 5-phosphate <=> D-Fructose 6-phosphate + D-Glyceraldehyde 3-phosphate. D-Fructose 6-phosphate + D-Glyceraldehyde 3-phosphate <=> D-Erythrose 4-phosphate + D-Xylulose 5-phosphate (R01067, EC 2.2.1.1). Catalysed by transketolase: AB672_06525.
9) D-Fructose 6-phosphate <=> alpha-D-Glucose 6-phosphate. alpha-D-Glucose 6-phosphate <=> D-Fructose 6-phosphate (R13199, EC 5.3.1.9). Catalysed by glucose-6-phosphate isomerase: AB672_01070.
10) alpha-D-Glucose 6-phosphate <=> beta-D-Glucose 6-phosphate (R02739, EC 5.1.3.15, 5.3.1.9). Catalysed by glucose-6-phosphate 1-epimerase: AB672_07505; glucose-6-phosphate isomerase: AB672_01070.

## Reductive citrate cycle (Arnon-Buchanan cycle) (module M00173, partly present)
1) Acetyl-CoA <=> Pyruvate. Reaction R01196 or R10866. No gene is listed for this step.
2) Pyruvate <=> Phosphoenolpyruvate. ATP + Pyruvate + H2O <=> AMP + Phosphoenolpyruvate + Orthophosphate (R00199, EC 2.7.9.2). Catalysed by pyruvate, water dikinase: AB672_03400.
3) Phosphoenolpyruvate <=> Oxaloacetate. Reaction R00345. No gene is listed for this step.
4) Oxaloacetate <=> (S)-Malate. (S)-Malate + NAD+ <=> Oxaloacetate + NADH + H+ (R00342, EC 1.1.1.37). Catalysed by malate dehydrogenase: AB672_03215.
5) (S)-Malate <=> Fumarate. (S)-Malate <=> Fumarate + H2O (R01082, EC 4.2.1.2). Catalysed by fumarate hydratase, class I: AB672_06495; fumarate hydratase, class II: AB672_07710.
6) Fumarate <=> Succinate. Quinone + Succinate <=> Hydroquinone + Fumarate (R02164, EC 1.3.5.1). Catalysed by succinate dehydrogenase flavoprotein subunit: AB672_02270; succinate dehydrogenase iron-sulfur subunit: AB672_02275; succinate dehydrogenase membrane anchor subunit: AB672_02265.
7) Succinate <=> Succinyl-CoA. ATP + Succinate + CoA <=> ADP + Orthophosphate + Succinyl-CoA (R00405, EC 6.2.1.5). Catalysed by succinyl-CoA synthetase beta subunit: sucC (AB672_11800).
8) Succinyl-CoA <=> 2-Oxoglutarate. Reaction R01197. No gene is listed for this step.
9) 2-Oxoglutarate <=> Isocitrate. Isocitrate + NADP+ <=> 2-Oxoglutarate + CO2 + NADPH + H+ (R00267, EC 1.1.1.42). Catalysed by isocitrate dehydrogenase: AB672_10715.
10) Isocitrate <=> cis-Aconitate. Isocitrate <=> cis-Aconitate + H2O (R01900, EC 4.2.1.3). Catalysed by aconitate hydratase: acnA (AB672_01370).
11) cis-Aconitate <=> Citrate. Citrate <=> cis-Aconitate + H2O (R01325, EC 4.2.1.3). Catalysed by aconitate hydratase: acnA.
12) Citrate <=> (3S)-Citryl-CoA. Reaction R01322. No gene is listed for this step.
13) (3S)-Citryl-CoA <=> Oxaloacetate + Acetyl-CoA. Reaction R00354. No gene is listed for this step.

## Reductive pentose phosphate cycle (Calvin cycle) (module M00165, partly present)
1) CO2 + D-Ribulose 1,5-bisphosphate <=> 3-Phospho-D-glycerate. Reaction R00024. No gene is listed for this step.
2) 3-Phospho-D-glycerate <=> 3-Phospho-D-glyceroyl phosphate. Reaction R01512. No gene is listed for this step.
3) 3-Phospho-D-glyceroyl phosphate <=> D-Glyceraldehyde 3-phosphate. D-Glyceraldehyde 3-phosphate + Orthophosphate + NAD+ <=> 3-Phospho-D-glyceroyl phosphate + NADH + H+ (R01061, EC 1.2.1.12). Catalysed by glyceraldehyde 3-phosphate dehydrogenase (phosphorylating): AB672_09250.
4) D-Glyceraldehyde 3-phosphate <=> Glycerone phosphate (R01015, EC 5.3.1.1). Catalysed by triosephosphate isomerase (TIM): AB672_01445.
5) D-Glyceraldehyde 3-phosphate + Glycerone phosphate <=> D-Fructose 1,6-bisphosphate. D-Fructose 1,6-bisphosphate <=> Glycerone phosphate + D-Glyceraldehyde 3-phosphate (R01068, EC 4.1.2.13). Catalysed by fructose-bisphosphate aldolase, class I: AB672_11370.
6) D-Fructose 1,6-bisphosphate <=> D-Fructose 6-phosphate. Reaction R00762. No gene is listed for this step.
7) D-Fructose 6-phosphate + D-Glyceraldehyde 3-phosphate <=> D-Erythrose 4-phosphate + D-Xylulose 5-phosphate. Reaction R01067 (AB672_06525), as in step 8 of module M00004.
8) D-Erythrose 4-phosphate + Glycerone phosphate <=> Sedoheptulose 1,7-bisphosphate. Sedoheptulose 1,7-bisphosphate <=> Glycerone phosphate + D-Erythrose 4-phosphate (R01829, EC 4.1.2.13). Catalysed by fructose-bisphosphate aldolase, class I: AB672_11370.
9) From the product of step 7: D-Erythrose 4-phosphate + D-Fructose 6-phosphate <=> Sedoheptulose 7-phosphate + D-Glyceraldehyde 3-phosphate. Reaction R08575. No gene is listed for this step.
10) From the product of step 8: Sedoheptulose 1,7-bisphosphate <=> Sedoheptulose 7-phosphate. Reaction R01845. No gene is listed for this step.
11) Sedoheptulose 7-phosphate + D-Glyceraldehyde 3-phosphate <=> D-Ribose 5-phosphate + D-Xylulose 5-phosphate. Reaction R01641 (AB672_06525), as in step 6 of module M00004.
12) D-Ribose 5-phosphate <=> D-Ribulose 5-phosphate. Reaction R01056 (AB672_05150), as in step 5 of module M00004.
13) From the product of step 11: D-Xylulose 5-phosphate <=> D-Ribulose 5-phosphate. Reaction R01529 (AB672_00940), as in step 4 of module M00004.
14) D-Ribulose 5-phosphate <=> D-Ribulose 1,5-bisphosphate. Reaction R01523. No gene is listed for this step.

## Methylcitrate cycle (module M00982, partly present)
1) Oxaloacetate + Propanoyl-CoA <=> 2-Methylcitrate. Reaction R00931. No gene is listed for this step.
2) 2-Methylcitrate <=> 2-Methyl-trans-aconitate. 2-Methylcitrate <=> 2-Methyl-trans-aconitate + H2O (R11263, EC 4.2.1.117). Catalysed by 2-methylcitrate dehydratase (2-methyl-trans-aconitate forming): AB672_03330.
3) 2-Methyl-trans-aconitate <=> (Z)-But-2-ene-1,2,3-tricarboxylate (R11264, EC 5.3.3.-). Catalysed by 2-methylaconitate isomerase: AB672_03335.
4) (Z)-But-2-ene-1,2,3-tricarboxylate <=> (2S,3R)-3-Hydroxybutane-1,2,3-tricarboxylate. (2S,3R)-3-Hydroxybutane-1,2,3-tricarboxylate <=> (Z)-But-2-ene-1,2,3-tricarboxylate + H2O (R04425, EC 4.2.1.99). Catalysed by aconitate hydratase A / 2-methylisocitrate dehydratase: acnA.
5) (2S,3R)-3-Hydroxybutane-1,2,3-tricarboxylate <=> Succinate. (2S,3R)-3-Hydroxybutane-1,2,3-tricarboxylate <=> Pyruvate + Succinate (R00409, EC 4.1.3.30). Catalysed by methylisocitrate lyase: prpB (AB672_03315).
6) Succinate <=> Fumarate. Reaction R02164 (AB672_02270, AB672_02275, AB672_02265), as in step 6 of module M00173.
7) Fumarate <=> (S)-Malate. Reaction R01082 (AB672_06495, AB672_07710), as in step 5 of module M00173.
8) (S)-Malate <=> Oxaloacetate. Reaction R00342 (AB672_03215), as in step 4 of module M00173. Alternatively: (S)-Malate + Quinone <=> Oxaloacetate + Hydroquinone (R00361, EC 1.1.5.4). Catalysed by malate dehydrogenase (quinone): AB672_09875.

## Further reactions
  Acetyl-CoA <=> Malonyl-CoA. ATP + Acetyl-CoA + HCO3- <=> ADP + Orthophosphate + Malonyl-CoA (R00742, EC 6.4.1.2). Catalysed by acetyl-CoA carboxylase, biotin carboxylase subunit: AB672_00190; acetyl-CoA carboxylase carboxyl transferase subunit alpha: AB672_00920; acetyl-CoA carboxylase carboxyl transferase subunit beta: AB672_08145; acetyl-CoA carboxylase biotin carboxyl carrier protein: AB672_00185.
  Propenoyl-CoA <=> Propanoyl-CoA. Propanoyl-CoA + NADP+ <=> Propenoyl-CoA + NADPH + H+ (R00919, EC 1.3.1.-). Catalysed by acrylyl-CoA reductase (NADPH): AB672_09275.
  Acetoacetyl-CoA <=> (R)-3-Hydroxybutanoyl-CoA. (R)-3-Hydroxybutanoyl-CoA + NADP+ <=> Acetoacetyl-CoA + NADPH + H+ (R01977, EC 1.1.1.36). Catalysed by acetoacetyl-CoA reductase: AB672_01530.
  Oxaloacetate + Acetyl-CoA <=> Citrate. Citrate + CoA <=> Acetyl-CoA + H2O + Oxaloacetate (R00351, EC 2.3.3.1). Catalysed by citrate synthase: gltA (AB672_07800).
  Isocitrate <=> Oxalosuccinate. Isocitrate + NADP+ <=> Oxalosuccinate + NADPH + H+ (R01899, EC 1.1.1.42). Catalysed by isocitrate dehydrogenase: AB672_10715.
  Oxalosuccinate <=> 2-Oxoglutarate. Oxalosuccinate <=> 2-Oxoglutarate + CO2 (R00268, EC 1.1.1.42). Catalysed by isocitrate dehydrogenase: AB672_10715.
  2-Oxoglutarate <=> L-Glutamate. L-Glutamate + NADP+ + H2O <=> 2-Oxoglutarate + Ammonia + NADPH + H+ (R00248, EC 1.4.1.13). Catalysed by glutamate synthase (NADPH) large chain: gltB (AB672_10765); glutamate synthase (NADPH) small chain: AB672_10760.
  Glycine <=> L-Serine. 5,10-Methylenetetrahydrofolate + Glycine + H2O <=> Tetrahydrofolate + L-Serine (R00945, EC 2.1.2.1). Catalysed by glycine hydroxymethyltransferase: glyA (AB672_09865).
  2-Phospho-D-glycerate <=> Phosphoenolpyruvate. 2-Phospho-D-glycerate <=> Phosphoenolpyruvate + H2O (R00658, EC 4.2.1.11). Catalysed by enolase 1/2/3: eno (AB672_03520).
  Acetate <=> Acetyl-CoA. ATP + Acetate + CoA <=> AMP + Diphosphate + Acetyl-CoA (R00235, EC 6.2.1.1). Catalysed by acetyl-CoA synthetase: AB672_07440.
  10-Formyltetrahydrofolate <=> 5,10-Methenyltetrahydrofolate. 5,10-Methenyltetrahydrofolate + H2O <=> 10-Formyltetrahydrofolate + H+ (R01655, EC 3.5.4.9). Catalysed by methylenetetrahydrofolate dehydrogenase (NADP+) / methenyltetrahydrofolate cyclohydrolase: AB672_04310.
  5,10-Methenyltetrahydrofolate <=> 5,10-Methylenetetrahydrofolate. 5,10-Methylenetetrahydrofolate + NADP+ <=> 5,10-Methenyltetrahydrofolate + NADPH (R01220, EC 1.5.1.5). Catalysed by methylenetetrahydrofolate dehydrogenase (NADP+) / methenyltetrahydrofolate cyclohydrolase: AB672_04310.
  5,10-Methylenetetrahydrofolate <=> 5-Methyltetrahydrofolate. 5-Methyltetrahydrofolate + NAD+ <=> 5,10-Methylenetetrahydrofolate + NADH + H+ (R07168, EC 1.5.1.54). Catalysed by methylenetetrahydrofolate reductase (NADH): AB672_02665.
  (2R)-3-Sulfolactate <=> 3-Sulfopyruvate. (2R)-3-Sulfolactate + NAD+ <=> 3-Sulfopyruvate + NADH + H+ (R07136, EC 1.1.1.37). Catalysed by malate dehydrogenase: AB672_03215.
  L-Aspartate <=> 4-Phospho-L-aspartate. ATP + L-Aspartate <=> ADP + 4-Phospho-L-aspartate (R00480, EC 2.7.2.4). Catalysed by bifunctional aspartokinase / homoserine dehydrogenase 1: AB672_07305; bifunctional diaminopimelate decarboxylase / aspartate kinase: AB672_02625.
  4-Phospho-L-aspartate <=> L-Aspartate 4-semialdehyde. L-Aspartate 4-semialdehyde + Orthophosphate + NADP+ <=> 4-Phospho-L-aspartate + NADPH + H+ (R02291, EC 1.2.1.11). Catalysed by aspartate-semialdehyde dehydrogenase: AB672_08610.
  D-Fructose 6-phosphate <=> D-Fructose 1,6-bisphosphate. ATP + D-Fructose 6-phosphate <=> ADP + D-Fructose 1,6-bisphosphate (R00756, EC 2.7.1.11). Catalysed by ATP-dependent phosphofructokinase / diphosphate-dependent phosphofructokinase: AB672_01280.
  (S)-Malate <=> Pyruvate + CO2. (S)-Malate + NADP+ <=> Pyruvate + CO2 + NADPH + H+ (R00216, EC 1.1.1.40). Catalysed by malate dehydrogenase (oxaloacetate-decarboxylating)(NADP+): AB672_01585.
  2-Oxo-2,3-dihydrofuran-5-acetate <=> 3-Oxoadipate. 2-Oxo-2,3-dihydrofuran-5-acetate + H2O <=> 3-Oxoadipate (R02991, EC 3.1.1.24). Catalysed by 3-oxoadipate enol-lactonase: AB672_05005.
  Pyruvate <=> Phosphoenolpyruvate. ATP + Pyruvate <=> ADP + Phosphoenolpyruvate (R00200, EC 2.7.1.40). Catalysed by pyruvate kinase: AB672_11380.
  Pyruvate <=> Acetyl-CoA. Pyruvate + CoA + NAD+ <=> Acetyl-CoA + CO2 + NADH + H+ (R00209, EC 1.2.1.104). Catalysed by pyruvate dehydrogenase E1 component: aceE (AB672_04055); dihydrolipoyl dehydrogenase: AB672_07745, AB672_11180; pyruvate dehydrogenase E2 component (dihydrolipoyllysine-residue acetyltransferase): AB672_11175.
  L-Glutamate <=> L-Glutamine. 2 L-Glutamate + NADP+ <=> L-Glutamine + 2-Oxoglutarate + NADPH + H+ (R00114, EC 1.4.1.13). Catalysed by glutamate synthase (NADPH) large chain: gltB; glutamate synthase (NADPH) small chain: AB672_10760.
  L-Glutamate <=> 2-Oxoglutarate. L-Glutamate + NAD+ + H2O <=> 2-Oxoglutarate + Ammonia + NADH + H+ (R00243, EC 1.4.1.2). Catalysed by glutamate dehydrogenase: AB672_05080.
  2-Oxoglutarate <=> Succinyl-CoA. 2-Oxoglutarate + CoA + NAD+ <=> Succinyl-CoA + CO2 + NADH + H+ (R08549, EC 1.2.1.105). Catalysed by 2-oxoglutarate dehydrogenase E1 component: sucA (AB672_07730); dihydrolipoyl dehydrogenase: AB672_07745, AB672_11180; 2-oxoglutarate dehydrogenase E2 component (dihydrolipoamide succinyltransferase): AB672_07735.
  L-Glutamate <=> L-Glutamyl-tRNA(Glu). tRNA(Glu) + L-Glutamate + ATP <=> L-Glutamyl-tRNA(Glu) + Diphosphate + AMP (R05578, EC 6.1.1.17). Catalysed by glutamyl-tRNA synthetase: AB672_11395.
  L-Glutamyl-tRNA(Glu) <=> (S)-4-Amino-5-oxopentanoate. L-Glutamyl-tRNA(Glu) + NADPH + H+ <=> (S)-4-Amino-5-oxopentanoate + tRNA(Glu) + NADP+ (R04109, EC 1.2.1.70). Catalysed by glutamyl-tRNA reductase: AB672_10490.
  5-Aminolevulinate <=> Porphobilinogen. 2 5-Aminolevulinate <=> Porphobilinogen + 2 H2O (R00036, EC 4.2.1.24). Catalysed by porphobilinogen synthase: AB672_04990.
  Porphobilinogen <=> Hydroxymethylbilane. 4 Porphobilinogen + H2O <=> Hydroxymethylbilane + 4 Ammonia (R00084, EC 2.5.1.61). Catalysed by hydroxymethylbilane synthase: AB672_05425.
  Hydroxymethylbilane <=> Uroporphyrinogen III. Hydroxymethylbilane <=> Uroporphyrinogen III + H2O (R03165, EC 4.2.1.75). Catalysed by uroporphyrinogen-III synthase: AB672_05820.
  Uroporphyrinogen III <=> Precorrin 2. 2 S-Adenosyl-L-methionine + Uroporphyrinogen III <=> 2 S-Adenosyl-L-homocysteine + Precorrin 2 (R03194, EC 2.1.1.107). Catalysed by uroporphyrin-III C-methyltransferase / precorrin-2 dehydrogenase / sirohydrochlorin ferrochelatase: AB672_11355; uroporphyrin-III C-methyltransferase: AB672_05815.
  Precorrin 2 <=> Sirohydrochlorin. Precorrin 2 + NAD+ <=> Sirohydrochlorin + NADH + H+ (R03947, EC 1.3.1.76). Catalysed by uroporphyrin-III C-methyltransferase / precorrin-2 dehydrogenase / sirohydrochlorin ferrochelatase: AB672_11355.
  Isocitrate <=> 2-Oxoglutarate. Isocitrate + NAD+ <=> 2-Oxoglutarate + CO2 + NADH + H+ (R00709, EC 1.1.1.41). Catalysed by isocitrate dehydrogenase (NAD+): AB672_10250.
  3-Phospho-D-glycerate <=> 3-Phosphonooxypyruvate. 3-Phospho-D-glycerate + NAD+ <=> 3-Phosphonooxypyruvate + NADH + H+ (R01513, EC 1.1.1.95). Catalysed by D-3-phosphoglycerate dehydrogenase / 2-oxoglutarate reductase: AB672_07190.
  D-Fructose 6-phosphate <=> D-Fructose 1,6-bisphosphate. Diphosphate + D-Fructose 6-phosphate <=> Orthophosphate + D-Fructose 1,6-bisphosphate (R00764, EC 2.7.1.90). Catalysed by ATP-dependent phosphofructokinase / diphosphate-dependent phosphofructokinase: AB672_01280.
  D-Ribose 5-phosphate <=> 5-Phospho-alpha-D-ribose 1-diphosphate. ATP + D-Ribose 5-phosphate <=> AMP + 5-Phospho-alpha-D-ribose 1-diphosphate (R01049, EC 2.7.6.1). Catalysed by ribose-phosphate pyrophosphokinase: AB672_10465.
  Hydrogen sulfide + O-Acetyl-L-serine <=> Acetate + L-Cysteine. O-Acetyl-L-serine + Hydrogen sulfide <=> L-Cysteine + Acetate (R00897, EC 2.5.1.47). Catalysed by cysteine synthase: AB672_00545, AB672_11360.
  L-Serine <=> 5,10-Methylenetetrahydromethanopterin. L-Serine + 5,6,7,8-Tetrahydromethanopterin <=> 5,10-Methylenetetrahydromethanopterin + Glycine + H2O (R09099, EC 2.1.2.1). Catalysed by glycine hydroxymethyltransferase: glyA.
  2-Phospho-D-glycerate <=> 3-Phospho-D-glycerate (R01518, EC 5.4.2.11). Catalysed by 2,3-bisphosphoglycerate-dependent phosphoglycerate mutase: gpmA (AB672_06240).
  alpha-D-Glucose 6-phosphate <=> beta-D-Fructose 6-phosphate (R02740, EC 5.3.1.9). Catalysed by glucose-6-phosphate isomerase: AB672_01070.
  L-Aspartate 4-semialdehyde <=> (2S,4S)-4-Hydroxy-2,3,4,5-tetrahydrodipicolinate. L-Aspartate 4-semialdehyde + Pyruvate <=> (2S,4S)-4-Hydroxy-2,3,4,5-tetrahydrodipicolinate + H2O (R10147, EC 4.3.3.7). Catalysed by 4-hydroxy-tetrahydrodipicolinate synthase: AB672_09775.
  Ammonia <=> L-Glutamine. ATP + L-Glutamate + Ammonia <=> ADP + Orthophosphate + L-Glutamine (R00253, EC 6.3.1.2). Catalysed by glutamine synthetase: glnA (AB672_06065).
  3'-Phosphoadenylyl sulfate <=> Adenylyl sulfate. 3'-Phosphoadenylyl sulfate + H2O <=> Adenylyl sulfate + Orthophosphate (R00508, EC 3.1.3.7). Catalysed by 3'(2'), 5'-bisphosphate nucleotidase: AB672_00860.
  O-Succinyl-L-homoserine + Hydrogen sulfide <=> L-Homocysteine + Succinate (R01288, EC 2.5.1.48). Catalysed by cystathionine gamma-synthase: AB672_11200.
  D-Glucose 1-phosphate <=> UDP-glucose. UTP + D-Glucose 1-phosphate <=> Diphosphate + UDP-glucose (R00289, EC 2.7.7.9). Catalysed by UTP--glucose-1-phosphate uridylyltransferase: AB672_04305.
  UDP-glucose <=> UDP-glucuronate. UDP-glucose + H2O + 2 NAD+ <=> UDP-glucuronate + 2 NADH + 2 H+ (R00286, EC 1.1.1.22). Catalysed by UDPglucose 6-dehydrogenase: AB672_07675.
  Ethanol <=> Acetaldehyde. Ethanol + NADP+ <=> Acetaldehyde + NADPH + H+ (R00746, EC 1.1.1.2). Catalysed by alcohol dehydrogenase (NADP+): AB672_02745, AB672_04575.
  D-Fructose 1-phosphate <=> Glycerone phosphate. D-Fructose 1-phosphate <=> Glycerone phosphate + D-Glyceraldehyde (R02568, EC 4.1.2.13). Catalysed by fructose-bisphosphate aldolase, class I: AB672_11370.
  D-Glucono-1,5-lactone <=> D-Gluconic acid. D-Glucono-1,5-lactone + H2O <=> D-Gluconic acid (R01519, EC 3.1.1.17). Catalysed by gluconolactonase: AB672_03545.
  beta-D-Glucose <=> beta-D-Glucose 6-phosphate. ATP + beta-D-Glucose <=> ADP + beta-D-Glucose 6-phosphate (R01600, EC 2.7.1.2). Catalysed by glucokinase: AB672_02240, AB672_08190.
  alpha-D-Glucose <=> alpha-D-Glucose 6-phosphate. ATP + alpha-D-Glucose <=> ADP + alpha-D-Glucose 6-phosphate (R01786, EC 2.7.1.2). Catalysed by glucokinase: AB672_02240, AB672_08190.
  D-Glucose 1-phosphate <=> alpha-D-Glucose 6-phosphate (R00959, EC 5.4.2.2). Catalysed by phosphomannomutase / phosphoglucomutase: AB672_00665, AB672_01195.
  Butanoyl-CoA <=> Crotonoyl-CoA. Butanoyl-CoA + NAD+ <=> Crotonoyl-CoA + NADH + H+ (R01171, EC 1.3.1.44). Catalysed by enoyl-[acyl-carrier protein] reductase / trans-2-enoyl-CoA reductase (NAD+): AB672_06030.
  Pyridoxamine <=> Pyridoxal. Pyridoxamine + H2O + Oxygen <=> Pyridoxal + Ammonia + Hydrogen peroxide (R01710, EC 1.4.3.5). Catalysed by pyridoxamine 5'-phosphate oxidase: AB672_03715.
  Pyridoxine <=> Pyridoxal. Pyridoxine + Oxygen <=> Pyridoxal + Hydrogen peroxide (R01711, EC 1.4.3.5). Catalysed by pyridoxamine 5'-phosphate oxidase: AB672_03715.
  L-Homoserine <=> O-Phospho-L-homoserine. ATP + L-Homoserine <=> ADP + O-Phospho-L-homoserine (R01771, EC 2.7.1.39). Catalysed by homoserine kinase: AB672_07300.
  O-Phospho-L-homoserine <=> L-Threonine. O-Phospho-L-homoserine + H2O <=> L-Threonine + Orthophosphate (R01466, EC 4.2.3.1). Catalysed by threonine synthase: AB672_07295.
  L-Homoserine <=> L-Aspartate 4-semialdehyde. L-Homoserine + NAD+ <=> L-Aspartate 4-semialdehyde + NADH + H+ (R01773, EC 1.1.1.3). Catalysed by bifunctional aspartokinase / homoserine dehydrogenase 1: AB672_07305.
  L-Homoserine <=> L-Aspartate 4-semialdehyde. L-Homoserine + NADP+ <=> L-Aspartate 4-semialdehyde + NADPH + H+ (R01775, EC 1.1.1.3). Catalysed by bifunctional aspartokinase / homoserine dehydrogenase 1: AB672_07305.
  L-Homoserine <=> O-Succinyl-L-homoserine. Succinyl-CoA + L-Homoserine <=> CoA + O-Succinyl-L-homoserine (R01777, EC 2.3.1.46). Catalysed by homoserine O-acetyltransferase/O-succinyltransferase: AB672_04155, AB672_11205.
  epsilon-Caprolactone <=> 6-Hydroxyhexanoic acid. epsilon-Caprolactone + H2O <=> 6-Hydroxyhexanoic acid (R03751, EC 3.1.1.17). Catalysed by gluconolactonase: AB672_03545.
  N-Succinyl-LL-2,6-diaminoheptanedioate <=> LL-2,6-Diaminoheptanedioate. N-Succinyl-LL-2,6-diaminoheptanedioate + H2O <=> Succinate + LL-2,6-Diaminoheptanedioate (R02734, EC 3.5.1.18). Catalysed by succinyl-diaminopimelate desuccinylase: AB672_00490.
  LL-2,6-Diaminoheptanedioate <=> meso-2,6-Diaminoheptanedioate (R02735, EC 5.1.1.7). Catalysed by diaminopimelate epimerase: AB672_08075.
  meso-2,6-Diaminoheptanedioate <=> L-Lysine. meso-2,6-Diaminoheptanedioate <=> L-Lysine + CO2 (R00451, EC 4.1.1.20). Catalysed by bifunctional diaminopimelate decarboxylase / aspartate kinase: AB672_02625.
  O-Phospho-L-serine <=> 3-Phosphonooxypyruvate. O-Phospho-L-serine + 2-Oxoglutarate <=> 3-Phosphonooxypyruvate + L-Glutamate (R04173, EC 2.6.1.52). Catalysed by phosphoserine aminotransferase: AB672_07585.
  2,3,4,5-Tetrahydrodipicolinate <=> N-Succinyl-2-L-amino-6-oxoheptanedioate. Succinyl-CoA + 2,3,4,5-Tetrahydrodipicolinate + H2O <=> CoA + N-Succinyl-2-L-amino-6-oxoheptanedioate (R04365, EC 2.3.1.117). Catalysed by 2,3,4,5-tetrahydropyridine-2,6-dicarboxylate N-succinyltransferase: AB672_00480.
  N-Succinyl-LL-2,6-diaminoheptanedioate <=> N-Succinyl-2-L-amino-6-oxoheptanedioate. N-Succinyl-LL-2,6-diaminoheptanedioate + 2-Oxoglutarate <=> N-Succinyl-2-L-amino-6-oxoheptanedioate + L-Glutamate (R04475, EC 2.6.1.17). Catalysed by acetylornithine/N-succinyldiaminopimelate aminotransferase: AB672_08335.
  Trinitrotoluene <=> 4-Hydroxylamino-2,6-dinitrotoluene. Trinitrotoluene + 2 NADPH + 2 H+ <=> 4-Hydroxylamino-2,6-dinitrotoluene + 2 NADP+ + H2O (R08014, EC 1.-.-.-). Catalysed by N-ethylmaleimide reductase: AB672_04555.
  Trinitrotoluene <=> 4-Hydroxylamino-2,6-dinitrotoluene. Trinitrotoluene + 2 NADH + 2 H+ <=> 4-Hydroxylamino-2,6-dinitrotoluene + 2 NAD+ + H2O (R08017, EC 1.-.-.-). Catalysed by N-ethylmaleimide reductase: AB672_04555.
  Trinitrotoluene <=> 2-Hydroxylamino-4,6-dinitrotoluene. Trinitrotoluene + 2 NADH + 2 H+ <=> 2-Hydroxylamino-4,6-dinitrotoluene + 2 NAD+ + H2O (R08042, EC 1.-.-.-). Catalysed by N-ethylmaleimide reductase: AB672_04555.

## Modules complete in this genome
  Entner-Doudoroff pathway, glucose-6P => glyceraldehyde-3P + pyruvate (M00008)
  Assimilatory sulfate reduction, sulfate => H2S (M00176)
